Biosynthesis of vancomycin group antibiotics in Bradyrhizobium oligotrophicum S58
Subsystem of Path2Models BMID000000142600, a genome-scale metabolic model of Bradyrhizobium oligotrophicum S58. It holds 1 reaction and 1 gene.
The model assigns no subsystems; reactions are grouped by the KEGG pathway of their KEGG reaction, so a group may be only a fragment of its pathway. Arrows are two-way because the pipeline did not curate directions.

- H2O + dTDP-4-dehydro-6-deoxy-alpha-D-glucose <-> dTDP-alpha-D-glucose in the intracellular. dTDPglucose 4,6-hydro-lyase (EC 4.2.1.46), encoded by S58_RS12345 [S58_25180]. KEGG R06513.